A KEGG organism pathway
Organism: Aliarcobacter butzleri ED-1 (Prokaryotes > Bacteria > Campylobacterota > Aliarcobacter)
The steps and any description are KEGG's general ones. This genome's genes are matched to them by orthology.

Reaction sequence 1:
(1) Acetyl-CoA <=> Acetyl phosphate. Acetyl-CoA + Orthophosphate <=> CoA + Acetyl phosphate (R00230, EC 2.3.1.8). Catalysed by phosphate acetyltransferase: ABED_0468.
(2) Acetyl phosphate <=> Acetate. ATP + Acetate <=> ADP + Acetyl phosphate (R00315, EC 2.7.2.1). Catalysed by acetate kinase: ABED_0467, ABED_0469, ABED_0471.

Reaction sequence 2 (genes listed for only part of it):
(1) Acetyl-CoA => Pyruvate. 2 Reduced ferredoxin + Acetyl-CoA + CO2 + 2 H+ <=> 2 Oxidized ferredoxin + Pyruvate + CoA (R01196, EC 1.2.7.11). Catalysed by 2-oxoglutarate/2-oxoacid ferredoxin oxidoreductase subunit alpha: ABED_0778; 2-oxoglutarate/2-oxoacid ferredoxin oxidoreductase subunit beta: ABED_0779.
(2) Pyruvate => Phosphoenolpyruvate. Reaction R00199 or R00206. No gene is listed for this step.
(3) Phosphoenolpyruvate => Oxaloacetate. Reaction R00345. No gene is listed for this step.
- Alternative to steps 2-3: Pyruvate => Oxaloacetate. ATP + Pyruvate + HCO3- <=> ADP + Orthophosphate + Oxaloacetate (R00344, EC 6.4.1.1). Catalysed by pyruvate carboxylase subunit A: ABED_0561; pyruvate carboxylase subunit B: ABED_0160, ABED_1147.
(4) Oxaloacetate => (S)-Malate. (S)-Malate + NAD+ <=> Oxaloacetate + NADH + H+ (R00342, EC 1.1.1.37). Catalysed by malate dehydrogenase: ABED_1228.
(5) (S)-Malate <=> Fumarate. (S)-Malate <=> Fumarate + H2O (R01082, EC 4.2.1.2). Catalysed by fumarate hydratase, class I: ABED_1737; fumarate hydratase, class II: ABED_0670.
(6) Fumarate <=> Succinate. Quinone + Succinate <=> Hydroquinone + Fumarate (R02164, EC 1.3.5.1). Catalysed by succinate dehydrogenase flavoprotein subunit: ABED_0283; succinate dehydrogenase iron-sulfur subunit: ABED_0282; succinate dehydrogenase subunit C: ABED_0284.
(7) Succinate => Succinyl-CoA. Reaction R00405. No gene is listed for this step.
(8) Succinyl-CoA => 2-Oxoglutarate. 2 Reduced ferredoxin + Succinyl-CoA + CO2 + 2 H+ <=> 2 Oxidized ferredoxin + 2-Oxoglutarate + CoA (R01197, EC 1.2.7.11, 1.2.7.3). Catalysed by 2-oxoglutarate/2-oxoacid ferredoxin oxidoreductase subunit alpha: ABED_0778; 2-oxoglutarate/2-oxoacid ferredoxin oxidoreductase subunit beta: ABED_0779; 2-oxoglutarate ferredoxin oxidoreductase subunit delta: ABED_0777; 2-oxoglutarate ferredoxin oxidoreductase subunit gamma: ABED_0780.
(9) 2-Oxoglutarate => Isocitrate. Isocitrate + NADP+ <=> 2-Oxoglutarate + CO2 + NADPH + H+ (R00267, EC 1.1.1.42). Catalysed by isocitrate dehydrogenase: ABED_1227.
(10) Isocitrate => cis-Aconitate. Isocitrate <=> cis-Aconitate + H2O (R01900, EC 4.2.1.3). Catalysed by aconitate hydratase 2 / 2-methylisocitrate dehydratase: ABED_1343.
(11) cis-Aconitate => Citrate. Citrate <=> cis-Aconitate + H2O (R01325, EC 4.2.1.3). Catalysed by aconitate hydratase 2 / 2-methylisocitrate dehydratase: ABED_1343.
(12) Citrate => (3S)-Citryl-CoA. Reaction R01322. No gene is listed for this step.
(13) (3S)-Citryl-CoA => Oxaloacetate + Acetyl-CoA. Reaction R00354. No gene is listed for this step.

Further reactions:
- Acetyl-CoA => Malonyl-CoA. ATP + Acetyl-CoA + HCO3- <=> ADP + Orthophosphate + Malonyl-CoA (R00742, EC 6.4.1.2). Catalysed by acetyl-CoA carboxylase, biotin carboxylase subunit: ABED_0041; acetyl-CoA carboxylase carboxyl transferase subunit alpha: ABED_1862; acetyl-CoA carboxylase carboxyl transferase subunit beta: ABED_0421; acetyl-CoA carboxylase biotin carboxyl carrier protein: ABED_0040.
- L-erythro-3-Methylmalyl-CoA => 2-Methylfumaryl-CoA. L-erythro-3-Methylmalyl-CoA <=> 2-Methylfumaryl-CoA + H2O (R05076, EC 4.2.1.148). Catalysed by 2-methylfumaryl-CoA hydratase: ABED_1735.
- 10-Formyltetrahydrofolate => 5,10-Methenyltetrahydrofolate. 5,10-Methenyltetrahydrofolate + H2O <=> 10-Formyltetrahydrofolate + H+ (R01655, EC 3.5.4.9). Catalysed by methylenetetrahydrofolate dehydrogenase (NADP+) / methenyltetrahydrofolate cyclohydrolase: ABED_0594.
- 5,10-Methenyltetrahydrofolate => 5,10-Methylenetetrahydrofolate. 5,10-Methylenetetrahydrofolate + NADP+ <=> 5,10-Methenyltetrahydrofolate + NADPH (R01220, EC 1.5.1.5). Catalysed by methylenetetrahydrofolate dehydrogenase (NADP+) / methenyltetrahydrofolate cyclohydrolase: ABED_0594.
- Acetate => Acetyl-CoA. ATP + Acetate + CoA <=> AMP + Diphosphate + Acetyl-CoA (R00235, EC 6.2.1.1). Catalysed by acetyl-CoA synthetase: ABED_1734.

The pathway described above: Carbon fixation pathways in prokaryotes - Aliarcobacter butzleri ED-1
KEGG pathway abt00720
Class: Metabolism > Energy metabolism

Carbon fixation is an important pathway for autotrophs living in various environments. Plants and cyanobacteria fix CO2 as organic compounds using solar energy mainly by the reductive pentose phosphate cycle (also called Calvin cycle, Calvin-Benson cycle, or Calvin-Benson-Bassham cycle). There are, at least, five additional carbon fixation pathways known to exist in autotrophic bacteria and archaea, which differ in reducing compounds, energy source, and oxygen sensitivity of enzymes. (i) The reductive citric acid cycle (Arnon-Buchanan cycle) is found in microaerophiles and anaerobes, such as green sulfur bacteria. In one complete turn of this cycle, four molecules of CO2 are fixed by the enzymes that are sensitive to oxygen, resulting in the production of one molecule of oxaloacetate, which is itself an intermediate of the cycle. (ii) The reductive acetyl-CoA pathway (Wood-Ljungdahl pathway) is found in strictly anaerobic bacteria and archaea (Proteobacteria, Planctomycetes, Spirochaetes, and Euryarchaeota), some of which are methane-forming. A bifunctional enzyme, carbon monoxide dehydrogenase/acetyl-CoA synthase, catalyzes the reactions from CO2 to CO and from CO2 to a methyl group, and then to generate acetyl-CoA. (iii) The 3-hydroxypropionate bicycle is found in some green non-sulphur bacteria of the family Chloroflexaceae. In one complete turn of this bicycle, three molecules of bicarbonate are converted into one molecule of pyruvate. In addition, this bicycle provides the secondary benefit of useful intermediates for biosynthesis: acetyl-CoA, glyoxylate, and succinyl-CoA. (iv) The hydroxypropionate-hydroxybutyrate cycle is found in aerobic Crenarchaeota, Acidianus, Metallosphaera, and Sulfolobales. Some of the intermediates and the carboxylation reactions are the same as in the 3-hydroxypropionate bicycle. One complete turn of this cycle generates two molecules of acetyl-CoA, one of which is reutilized in the the cycle and the other is removed for cell material biosynthesis. (v) The dicarboxylate-hydroxybutyrate cycle was named after its intermediates: succinate (a kind of dicarboxylate) and hydroxybutyrate. This cycle has been found only in Ignicoccus hospitals, a strictly anaerobic hyperthermophilic archaea. Recent genome study suggests that this cycle may exist in Desulfurococcales (to which Ignicoccus belongs) and Thermoproteales (a taxon close to the origin of archaea). The first half of the cycle, from acetyl-CoA to succinate-CoA, corresponds to the reductive citric acid cycle and the latter half of the cycle, from succinate-CoA to two molecules of acetyl-CoA, corresponds to the hydroxypropionate-hydroxybutyrate cycle.

Modules complete in this genome:
- Phosphate acetyltransferase-acetate kinase pathway, acetyl-CoA => acetate (M00579)
